Pathway: Degradation of aromatic compounds - Sulfobacillus thermotolerans
KEGG pathway sthr01220
Organism: Sulfobacillus thermotolerans (Prokaryotes > Bacteria > Clostridia > Sulfobacillus)
Genes are placed on KEGG's reference pathway by orthology. The organism may not use every step.
Class: Pathway map

Homoprotocatechuate degradation, homoprotocatechuate => 2-oxohept-3-enedioate (module M00533, partly present):
Step 1: 3,4-Dihydroxyphenylacetate => 2-Hydroxy-5-carboxymethylmuconate semialdehyde. Reaction R03303. No gene is listed for this step.
Step 2: 2-Hydroxy-5-carboxymethylmuconate semialdehyde => 5-Carboxymethyl-2-hydroxymuconate. 2-Hydroxy-5-carboxymethylmuconate semialdehyde + NAD+ + H2O <=> 5-Carboxymethyl-2-hydroxymuconate + NADH + H+ (R04418, EC 1.2.1.60). Catalysed by 5-carboxymethyl-2-hydroxymuconic-semialdehyde dehydrogenase: BXT84_13330.
Step 3: 5-Carboxymethyl-2-hydroxymuconate => 5-Carboxy-2-oxohept-3-enedioate. Reaction R04379. No gene is listed for this step.
Step 4: 5-Carboxy-2-oxohept-3-enedioate => 2-Hydroxyhepta-2,4-dienedioate. 5-Carboxy-2-oxohept-3-enedioate <=> 2-Hydroxyhepta-2,4-dienedioate + CO2 (R04380, EC 4.1.1.68). Catalysed by 5-oxopent-3-ene-1,2,5-tricarboxylate decarboxylase / 2-hydroxyhepta-2,4-diene-1,7-dioate isomerase: BXT84_13335.
Step 5: 2-Hydroxyhepta-2,4-dienedioate => 2-Oxohept-3-enedioate. 2-Oxohept-3-enedioate <=> 2-Hydroxyhepta-2,4-dienedioate (R04134, EC 5.3.3.-). Catalysed by 5-oxopent-3-ene-1,2,5-tricarboxylate decarboxylase / 2-hydroxyhepta-2,4-diene-1,7-dioate isomerase: BXT84_13335.

Further reactions:
  trans-Cinnamate => cis-3-(3-Carboxyethenyl)-3,5-cyclohexadiene-1,2-diol. trans-Cinnamate + Oxygen + NADH + H+ <=> cis-3-(3-Carboxyethenyl)-3,5-cyclohexadiene-1,2-diol + NAD+ (R06783, EC 1.14.12.19). Catalysed by 3-phenylpropionate/trans-cinnamate dioxygenase ferredoxin reductase component: BXT84_06025.
  trans-3-Hydroxycinnamate => trans-2,3-Dihydroxycinnamate. trans-3-Hydroxycinnamate + Oxygen + NADH + H+ <=> trans-2,3-Dihydroxycinnamate + H2O + NAD+ (R06787, EC 1.14.13.127). Catalysed by 3-(3-hydroxy-phenyl)propionate hydroxylase: BXT84_09485.
  4-Hydroxyphenylacetate => 3,4-Dihydroxyphenylacetate. 4-Hydroxyphenylacetate + Oxygen + NADH + H+ <=> 3,4-Dihydroxyphenylacetate + NAD+ + H2O (R02698, EC 1.14.14.9). Catalysed by 4-hydroxyphenylacetate 3-monooxygenase: BXT84_13350.
  3-(3-Hydroxyphenyl)propanoic acid => 3-(2,3-Dihydroxyphenyl)propanoate. 3-(3-Hydroxyphenyl)propanoic acid + Oxygen + NADH + H+ <=> 3-(2,3-Dihydroxyphenyl)propanoate + H2O + NAD+ (R06786, EC 1.14.13.127). Catalysed by 3-(3-hydroxy-phenyl)propionate hydroxylase: BXT84_09485.
  Phenylpropanoate => cis-3-(Carboxy-ethyl)-3,5-cyclo-hexadiene-1,2-diol. Phenylpropanoate + Oxygen + NADH + H+ <=> cis-3-(Carboxy-ethyl)-3,5-cyclo-hexadiene-1,2-diol + NAD+ (R06782, EC 1.14.12.19). Catalysed by 3-phenylpropionate/trans-cinnamate dioxygenase ferredoxin reductase component: BXT84_06025.
